Nucleotide Salvage Pathway in an organism or community that the file does not name
Subsystem of C_perfringens_C36 (behzadk/ParaGEM), a genome-scale metabolic model of an organism or community that the file does not name. It holds 94 reactions and 52 genes.
The model file names no subsystems; reactions are grouped by the subsystem or pathway that their identifiers have in BiGG, VMH, KEGG or MetaCyc, so a group may be only a fragment of its pathway.

- AMP + ATP <-> 2 ADP in the cytosol. Adenylate kinase (EC 2.7.4.3), encoded by DSM11782_01622.
- AMP + GTP <-> ADP + GDP in the cytosol. Adentylate kinase (GTP) (EC 2.7.4.4), encoded by DSM11782_01552.
- ATP -> CAMP + Diphosphate in the cytosol. Adenylate cyclase (EC 4.6.1.1), encoded by DSM11782_01507.
- CAMP + H2O -> AMP + H+ in the cytosol. 3',5'-cyclic-nucleotide phosphodiesterase (EC 3.1.4.53), encoded by DSM11782_02807.
- ATP + H+ + H2O -> ITP + Ammonium in the cytosol. ATP amine hydrolysis (spontaneous) (EC 3.5.4.18), spontaneous (no gene).
- H2O + ITP -> H+ + IDP + Phosphate in the cytosol. Nucleoside-triphosphatase (ITP) (EC 3.6.1.5), encoded by DSM11782_00451.
- H2O + ITP -> H+ + IMP + Diphosphate in the cytosol. Nucleoside triphosphate pyrophosphorylase (itp) (EC 3.6.1.8), encoded by DSM11782_02070 or DSM11782_02112.
- Cytosine + H+ + H2O -> Ammonium + Uracil in the cytosol. Cytosine deaminase (EC 3.5.4.1), encoded by DSM11782_01061 or DSM11782_02913.
- Deoxyuridine + Phosphate <-> 2-Deoxy-D-ribose 1-phosphate + Uracil in the cytosol. Deoxyuridine phosphorylase (EC 2.4.2.4), encoded by DSM11782_02085 or DSM11782_02299.
- Deoxyadenosine + Phosphate <-> 2-Deoxy-D-ribose 1-phosphate + Adenine in the cytosol. Purine-nucleoside phosphorylase (Deoxyadenosine) (EC 2.4.2.1), encoded by DSM11782_02085 or DSM11782_02592.
- Deoxyguanosine + Phosphate <-> 2-Deoxy-D-ribose 1-phosphate + Guanine in the cytosol. Purine-nucleoside phosphorylase (Deoxyguanosine) (EC 2.4.2.4), encoded by DSM11782_02085 or DSM11782_02592.
- Deoxyinosine + Phosphate <-> 2-Deoxy-D-ribose 1-phosphate + Hypoxanthine in the cytosol. Purine-nucleoside phosphorylase (Deoxyinosine) (EC 2.4.2.4), encoded by DSM11782_02085 or DSM11782_02592.
- Phosphate + Thymidine <-> 2-Deoxy-D-ribose 1-phosphate + Thymine in the cytosol. Thymidine phosphorylase (EC 2.4.2.4), encoded by DSM11782_02299.
- Hypoxanthine + 5-Phospho-alpha-D-ribose 1-diphosphate -> IMP + Diphosphate in the cytosol. Hypoxanthine phosphoribosyltransferase (Hypoxanthine) (EC 2.4.2.8), encoded by DSM11782_02027 or DSM11782_02054.
- Inosine + Phosphate <-> Hypoxanthine + Alpha-D-Ribose 1-phosphate in the cytosol. Purine-nucleoside phosphorylase (Inosine) (EC 2.4.2.15), encoded by DSM11782_02085 or DSM11782_02592.
- Adenosine + Phosphate <-> Adenine + Alpha-D-Ribose 1-phosphate in the cytosol. Purine-nucleoside phosphorylase (Adenosine) (EC 2.4.2.1), encoded by DSM11782_02085 or DSM11782_02592.
- Adenine + H+ + H2O -> Hypoxanthine + Ammonium in the cytosol. Adenine deaminase (EC 3.5.4.2), encoded by DSM11782_01649.
- Adenine + 5-Phospho-alpha-D-ribose 1-diphosphate -> AMP + Diphosphate in the cytosol. Adenine phosphoribosyltransferase (EC 2.4.2.8), encoded by DSM11782_02005 or DSM11782_02082.
- Guanosine + Phosphate <-> Guanine + Alpha-D-Ribose 1-phosphate in the cytosol. Purine-nucleoside phosphorylase (Guanosine) (EC 2.4.2.15), encoded by DSM11782_02085 or DSM11782_02592.
- Guanine + 5-Phospho-alpha-D-ribose 1-diphosphate -> GMP + Diphosphate in the cytosol. Guanine phosphoribosyltransferase (EC 2.4.2.8), encoded by DSM11782_02027 or DSM11782_02054 or DSM11782_02082.
- ATP + GMP <-> ADP + GDP in the cytosol. Guanylate kinase (GMP:ATP) (EC 2.7.4.8), encoded by DSM11782_01552 or DSM11782_02239.
- GMP + H2O -> Guanosine + Phosphate in the cytosol. 5'-nucleotidase (GMP) (EC 3.1.3.5), encoded by DSM11782_02018.
- Phosphate + Xanthosine <-> Alpha-D-Ribose 1-phosphate + Xanthine in the cytosol. Purine-nucleoside phosphorylase (Xanthosine) (EC 2.4.2.1), encoded by DSM11782_02085 or DSM11782_02592.
- Phosphate + Uridine <-> Alpha-D-Ribose 1-phosphate + Uracil in the cytosol. Pyrimidine-nucleoside phosphorylase (uracil) (EC 2.4.2.3), encoded by DSM11782_01021 or DSM11782_02299.
- 5-Phospho-alpha-D-ribose 1-diphosphate + Uracil -> Diphosphate + UMP in the cytosol. Uracil phosphoribosyltransferase (EC 2.4.2.9), encoded by DSM11782_00470 or DSM11782_02185.
- H2O + UMP -> Phosphate + Uridine in the cytosol. 5'-nucleotidase (UMP) (EC 3.1.3.5), encoded by DSM11782_02018 or DSM11782_02919.
- ATP + Uridine -> ADP + H+ + UMP in the cytosol. Uridine kinase  ATPUridine (EC 2.7.1.48), encoded by DSM11782_02260 or DSM11782_02647.
- ATP + UMP <-> ADP + UDP in the cytosol. UMP kinase (EC 2.7.4.4), encoded by DSM11782_00412.
- GTP + Uridine -> GDP + H+ + UMP in the cytosol. Uridine kinase (GTP:Uridine) (EC 2.7.1.48), encoded by DSM11782_02260 or DSM11782_02647.
- 5-Phospho-alpha-D-ribose 1-diphosphate + Xanthine -> Diphosphate + Xanthosine 5'-phosphate in the cytosol. Xanthine phosphoribosyltransferase (EC 2.4.2.8), encoded by DSM11782_01519.
- H2O + Xanthosine 5'-phosphate -> Phosphate + Xanthosine in the cytosol. 5'-nucleotidase (XMP) (EC 3.1.3.5), encoded by DSM11782_02018.
- H2O + Xanthosine -> D-Ribose + Xanthine in the cytosol. Xanthosine hydrolase (EC 3.2.2.1), encoded by DSM11782_00148.
- ATP + CMP <-> ADP + CDP in the cytosol. Cytidylate kinase (CMP) (EC 2.7.4.25), encoded by DSM11782_02574.
- ATP + CDP <-> ADP + CTP in the cytosol. Nucleoside-diphosphate kinase (ATP:CDP) (EC 2.7.4.6), encoded by DSM11782_02038.
- CTP + H2O -> CDP + H+ + Phosphate in the cytosol. Nucleoside-triphosphatase (CTP) (EC 3.6.1.5), encoded by DSM11782_00451.
- CDP + Reduced thioredoxin -> DCDP + H2O + Oxidized thioredoxin in the cytosol. Ribonucleoside-diphosphate reductase (CDP) (EC 1.17.4.1), encoded by DSM11782_01650 or (DSM11782_01644 and DSM11782_01645).
- ATP + DCMP <-> ADP + DCDP in the cytosol. Cytidylate kinase (dCMP) (EC 2.7.4.25), encoded by DSM11782_02574.
- ATP + DCDP <-> ADP + DCTP in the cytosol. Nucleoside-diphosphate kinase (ATP:dCDP) (EC 2.7.4.6), encoded by DSM11782_02038.
- DCTP + H2O -> DCMP + H+ + Diphosphate in the cytosol. Nucleoside triphosphate pyrophosphorylase (dctp) (EC 3.6.1.65), encoded by DSM11782_02070.
- DCMP + H2O -> Deoxycytidine + Phosphate in the cytosol. 5'-nucleotidase (dCMP) (EC 3.1.3.89), encoded by DSM11782_02018.
- Deoxycytidine + H+ + H2O -> Deoxyuridine + Ammonium in the cytosol. Deoxycytidine deaminase (EC 3.5.4.5), encoded by DSM11782_00134.
- ATP + Deoxyuridine -> ADP + DUMP + H+ in the cytosol. Deoxyuridine kinase (ATP:Deoxyuridine) (EC 2.7.1.21), encoded by DSM11782_02179.
- DUMP + H2O -> Deoxyuridine + Phosphate in the cytosol. 5'-nucleotidase (dUMP) (EC 3.1.3.89), encoded by DSM11782_02018 or DSM11782_02919.
- DUMP + 5,10-Methylenetetrahydrofolate -> 7,8-Dihydrofolate + DTMP in the cytosol. Thymidylate synthase (EC 2.1.1.45), encoded by DSM11782_01580.
- ATP + DTMP <-> ADP + DTDP in the cytosol. DTMP kinase (EC 2.7.4.9), no gene assigned.
- ATP + DTDP <-> ADP + DTTP in the cytosol. Nucleoside-diphosphate kinase (ATP:dTDP) (EC 2.7.4.6), encoded by DSM11782_02038.
- DTTP + H2O -> DTMP + H+ + Diphosphate in the cytosol. Nucleoside triphosphate pyrophosphorylase (dttp) (EC 3.6.1.19), encoded by DSM11782_02070.
- DTMP + H2O -> Phosphate + Thymidine in the cytosol. 5'-nucleotidase (dTMP) (EC 3.1.3.89), encoded by DSM11782_02018 or DSM11782_02919.
- ATP + Thymidine -> ADP + DTMP + H+ in the cytosol. Thymidine kinase (ATP:thymidine) (EC 2.7.1.21), encoded by DSM11782_02179.
- ATP + DUMP <-> ADP + DUDP in the cytosol. Uridylate kinase (dUMP) (EC 2.7.4.9), encoded by DSM11782_00412.
- ATP + DUDP <-> ADP + DUTP in the cytosol. Nucleoside-diphosphate kinase (ATP:dUDP) (EC 2.7.4.6), encoded by DSM11782_02038.
- DUTP + H2O -> DUMP + H+ + Diphosphate in the cytosol. DUTP diphosphatase (EC 3.6.1.23), encoded by DSM11782_00698 or DSM11782_01931.
- CTP + H2O -> CMP + H+ + Diphosphate in the cytosol. Nucleoside triphosphate pyrophosphorylase (ctp) (EC 3.6.1.8), encoded by DSM11782_02070.
- CTP + Reduced thioredoxin -> DCTP + H2O + Oxidized thioredoxin in the cytosol. Ribonucleoside triphosphate reductase  CTP (EC 1.17.4.2), encoded by DSM11782_01841.
- 2 GTP -> 2 Diphosphate + Cyclic diguanosine monophosphate in the cytosol. Diguanylate cyclase, encoded by DSM11782_00227 or DSM11782_00526 or DSM11782_00784 or DSM11782_00819 or DSM11782_00872 or DSM11782_01641 or DSM11782_02279 or DSM11782_02439 or DSM11782_02807.
- GTP + H+ + H2O -> Ammonium + XTP in the cytosol. GTP amine hydrolysis (spontaneous), spontaneous (no gene).
- H2O + XTP -> H+ + Diphosphate + Xanthosine 5'-phosphate in the cytosol. Nucleoside triphosphate pyrophosphorylase (xtp) (EC 3.6.1.66), encoded by DSM11782_02112.
- GTP -> 3',5'-Cyclic GMP + Diphosphate in the cytosol. Guanylate cyclase (EC 4.6.1.2), encoded by DSM11782_01507.
- 3',5'-Cyclic GMP + H2O -> GMP + H+ in the cytosol. 3',5'-cyclic-nucleotide phosphodiesterase (EC 3.1.4.35), encoded by DSM11782_02807.
- H2O + 5-Phosphoguanylyl(3->5)guanosine -> 2 GMP + H+ in the cytosol. Linear diguanylate phosphodiesterase, no gene assigned.
- ATP + GDP <-> ADP + GTP in the cytosol. Nucleoside-diphosphate kinase (ATP:GDP) (EC 2.7.4.6), encoded by DSM11782_02038.
- ATP + UDP <-> ADP + UTP in the cytosol. Nucleoside-diphosphate kinase (ATP:UDP) (EC 2.7.4.6), encoded by DSM11782_02038.
- H2O + UTP -> H+ + Diphosphate + UMP in the cytosol. Nucleoside triphosphate pyrophosphorylase (utp) (EC 3.6.1.8), encoded by DSM11782_02070.
- Reduced thioredoxin + UTP -> DUTP + H2O + Oxidized thioredoxin in the cytosol. Ribonucleoside triphosphate reductase  UTP (EC 1.17.4.2), encoded by DSM11782_01841.
- ATP + H+ + Nicotinate D-ribonucleotide <-> Deamino-NAD+ + Diphosphate in the cytosol. Nicotinate-nucleotide adenylyltransferase (EC 2.7.7.18), encoded by DSM11782_02878.
- CMP + H2O -> Cytidine + Phosphate in the cytosol. 5'-nucleotidase (CMP) (EC 3.1.3.91), encoded by DSM11782_02018.
- Cytidine + H+ + H2O -> Ammonium + Uridine in the cytosol. Cytidine deaminase (EC 3.5.4.5), encoded by DSM11782_00134.
- ATP + Cytidine -> ADP + CMP + H+ in the cytosol. ATP:cytidine 5'-phosphotransferase (EC 2.7.1.48), encoded by DSM11782_02260.
- Cytidine + GTP -> CMP + GDP + H+ in the cytosol. Cytidine kinase (GTP) (EC 2.7.1.48), encoded by DSM11782_02260 or DSM11782_02647.
- AMP + H2O -> Adenosine + Phosphate in the cytosol. 5'-nucleotidase (AMP) (EC 3.1.3.5), encoded by DSM11782_02018.
- Adenosine + H+ + H2O -> Inosine + Ammonium in the cytosol. Adenosine deaminase (EC 3.5.4.4), encoded by DSM11782_01843.
- H2O + Inosine -> Hypoxanthine + D-Ribose in the cytosol. Inosine hydrolase (EC 3.2.2.8), encoded by DSM11782_00148.
- Adenosine + ATP -> ADP + AMP + H+ in the cytosol. Adenosine kinase (EC 2.7.1.74), encoded by DSM11782_01031.
- GTP + H2O -> GDP + H+ + Phosphate in the cytosol. Nucleoside-triphosphatase (GTP) (EC 3.6.5.6), encoded by DSM11782_00451.
- GTP + H2O -> GMP + H+ + Diphosphate in the cytosol. Nucleoside triphosphate pyrophosphorylase (gtp) (EC 3.6.1.8), encoded by DSM11782_02070.
- ATP + H2O -> AMP + H+ + Diphosphate in the cytosol. Nucleoside triphosphate pyrophosphorylase (atp) (EC 3.6.1.8), encoded by DSM11782_02070.
- ADP + Reduced thioredoxin -> DADP + H2O + Oxidized thioredoxin in the cytosol. Ribonucleoside-diphosphate reductase (ADP) (EC 1.17.4.1), encoded by DSM11782_01650 or (DSM11782_01644 and DSM11782_01645).
- ATP + DAMP <-> ADP + DADP in the cytosol. Deoxyadenylate kinase (EC 2.7.4.3), encoded by DSM11782_01072 or DSM11782_01622.
- ATP + DADP <-> ADP + DATP in the cytosol. Nucleoside-diphosphate kinase (ATP:dADP) (EC 2.7.4.6), encoded by DSM11782_02038.
- DATP + H+ + H2O -> DITP + Ammonium in the cytosol. DATP amine hydrolysis (spontaneous), spontaneous (no gene).
- DITP + H2O -> DIMP + H+ + Diphosphate in the cytosol. Nucleoside triphosphate pyrophosphorylase (ditp) (EC 3.6.1.66), encoded by DSM11782_02070 or DSM11782_02112.
- DIMP + H2O -> Deoxyinosine + Phosphate in the cytosol. 5'-nucleotidase (dIMP), no gene assigned.
- DATP + H2O -> DAMP + H+ + Diphosphate in the cytosol. Nucleoside triphosphate pyrophosphorylase (datp) (EC 3.6.1.19), encoded by DSM11782_02070.
- DAMP + H2O -> Deoxyadenosine + Phosphate in the cytosol. 5'-nucleotidase (dAMP) (EC 3.1.3.89), encoded by DSM11782_02018.
- Deoxyadenosine + H+ + H2O -> Deoxyinosine + Ammonium in the cytosol. Deoxyadenosine deaminase (EC 3.5.4.4), encoded by DSM11782_01843.
- GDP + Reduced thioredoxin -> DGDP + H2O + Oxidized thioredoxin in the cytosol. Ribonucleoside-diphosphate reductase (GDP) (EC 1.17.4.1), encoded by DSM11782_01650 or (DSM11782_01644 and DSM11782_01645).
- ATP + DGMP <-> ADP + DGDP in the cytosol. Deoxyguanylate kinase (dGMP:ATP) (EC 2.7.4.8), encoded by DSM11782_02239.
- ATP + DGDP <-> ADP + DGTP in the cytosol. Nucleoside-diphosphate kinase (ATP:dGDP) (EC 2.7.4.6), encoded by DSM11782_02038.
- DGTP + H2O -> DGMP + H+ + Diphosphate in the cytosol. Nucleoside triphosphate pyrophosphorylase (dgtp) (EC 3.6.1.19), encoded by DSM11782_02070.
- DGMP + H2O -> Deoxyguanosine + Phosphate in the cytosol. 5'-nucleotidase (dGMP) (EC 3.1.3.89), encoded by DSM11782_02018.
- DGTP + H2O -> Deoxyguanosine + Inorganic triphosphate in the cytosol. Nucleoside triphosphate tripolyhydrolase (EC 3.1.5.1), encoded by DSM11782_00141.
- Reduced thioredoxin + UDP -> DUDP + H2O + Oxidized thioredoxin in the cytosol. Ribonucleoside-diphosphate reductase (UDP) (EC 1.17.4.1), encoded by DSM11782_01650 or (DSM11782_01644 and DSM11782_01645).
- ATP + Reduced thioredoxin -> DATP + H2O + Oxidized thioredoxin in the cytosol. Ribonucleoside triphosphate reductase  ATP (EC 1.17.4.2), encoded by DSM11782_01841.
- GTP + Reduced thioredoxin -> DGTP + H2O + Oxidized thioredoxin in the cytosol. Ribonucleoside triphosphate reductase  GTP (EC 1.17.4.2), encoded by DSM11782_01841.

Genes: DSM11782_01843, DSM11782_01649, DSM11782_01622, DSM11782_01552, DSM11782_01507, DSM11782_01031, DSM11782_02005, DSM11782_02082, DSM11782_01061, DSM11782_02913, DSM11782_00134, DSM11782_02260, DSM11782_02647, DSM11782_02574, DSM11782_01072, DSM11782_02239, DSM11782_00227, DSM11782_00526, DSM11782_00784, DSM11782_00819, DSM11782_00872, DSM11782_01641, DSM11782_02279, DSM11782_02439, DSM11782_02807, DSM11782_02179, DSM11782_02085, DSM11782_02299, DSM11782_00698, DSM11782_01931, DSM11782_02027, DSM11782_02054, DSM11782_00148, DSM11782_02038, DSM11782_02878, DSM11782_02018, DSM11782_02919, DSM11782_00451, DSM11782_02070, DSM11782_02112, DSM11782_00141, DSM11782_02592, DSM11782_01021, DSM11782_01650, DSM11782_01644, DSM11782_01645, DSM11782_01841, DSM11782_01580, DSM11782_00412, DSM11782_00470, DSM11782_02185, DSM11782_01519